ZS_bin_11_pep (JianfengLiu1/Biohydrogen_GEMs_iMeta): Valine, leucine and isoleucine degradation
Organism: an organism or community that the file does not name
5 reactions and 4 genes.
The model file names no subsystems; reactions are grouped by the subsystem or pathway that their identifiers have in BiGG, VMH, KEGG or MetaCyc, so a group may be only a fragment of its pathway.

1. 2 Methylprop 2 enoyl CoA  2 Methylbut 2 enoyl CoA, EC 4.2.1.17
   Trans-2-Methylbut-2-enoyl-CoA + H2O => (S)-3-Hydroxy-2-methylbutyryl-CoA  (cytosol)
   Genes: ZS_bin_11_GM001030

2. 3 hydroxyacyl CoA dehydrogenase  2 Methylacetoacetyl CoA, EC 1.1.1.178, 1.1.1.35
   (S)-3-Hydroxy-2-methylbutyryl-CoA + Nicotinamide adenine dinucleotide <=> 2-Methyl-3-acetoacetyl-CoA + H+ + Nicotinamide adenine dinucleotide - reduced  (cytosol)
   Genes: ZS_bin_11_GM000654

3. 2-Methylacetyl-CoA thiolase, EC 2.3.1.16, 2.3.1.9
   2-Methyl-3-acetoacetyl-CoA + Coenzyme A => Acetyl-CoA + Propanoyl-CoA  (cytosol)
   Genes: ZS_bin_11_GM000530

4. 2-oxoisovalerate dehydrogenase (acylating; 4-methyl-2-oxopentaoate), EC 1.2.1.25
   4-Methyl-2-oxopentanoate + Coenzyme A + Nicotinamide adenine dinucleotide <=> CO2 + Isovaleryl-CoA + Nicotinamide adenine dinucleotide - reduced  (cytosol)
   Genes: ZS_bin_11_GM000482

5. 2-oxoisovalerate dehydrogenase (acylating; 3-methyl-2-oxobutanoate), EC 1.2.1.25
   3-Methyl-2-oxobutanoate + Coenzyme A + Nicotinamide adenine dinucleotide => CO2 + Isobutyryl-CoA + Nicotinamide adenine dinucleotide - reduced  (cytosol)
   Genes: ZS_bin_11_GM000482

Genes: ZS_bin_11_GM001030, ZS_bin_11_GM000654, ZS_bin_11_GM000530, ZS_bin_11_GM000482